One subsystem of bin_45 (msysbio/microbetag), a genome-scale metabolic model of an organism or community that the file does not name: 4 reactions and 4 genes.
The model file names no subsystems; reactions are grouped by the subsystem or pathway that their identifiers have in BiGG, VMH, KEGG or MetaCyc, so a group may be only a fragment of its pathway.

reaction | equation | compartment | EC | gene rule | PMID
Sedoheptulose 1,7-bisphosphate D-glyceraldehyde-3-phosphate-lyase | Sedoheptulose 1,7-bisphosphate <-> D-Erythrose4-phosphate + Glycerone-phosphate | cytosol | 4.1.2.-, 4.1.2.13 | bin_45.peg.305 | -
D-Fructose 6-phosphate:D-glyceraldehyde-3-phosphate glycolaldehyde transferase | D-fructose-6-phosphate + Glyceraldehyde3-phosphate <-> D-Xylulose5-phosphate + D-Erythrose4-phosphate | cytosol | 2.2.1.1 | bin_45.peg.304 or bin_45.peg.303 | -
D-fructose-6-phosphate D-erythrose-4-phosphate-lyase (adding phosphate; acetyl-phosphate-forming) | Phosphate + D-fructose-6-phosphate -> H2O + Acetylphosphate + D-Erythrose4-phosphate | cytosol | 4.1.2.22 | bin_45.peg.443 | -
D-fructose-6-phosphate D-erythrose-4-phosphate-lyase (adding phosphate, acetyl-phosphate-forming) | 6-O-phosphonato-beta-D-fructofuranose + Phosphate -> H2O + Acetylphosphate + D-Erythrose4-phosphate | cytosol | 4.1.2.22 | - | -

Subsystem: Carbon fixation in photosynthetic organisms